# Cardiolipin Biosynthesis CL(i-14:0/i-13:0/a-25:0/i-12:0) (SMP0062065, PW063017)

Organism: Homo sapiens
Category: Disease

## Description
Cardiolipin (CL) is an important component of the inner mitochondrial membrane where it constitutes about 20% of the total lipid composition. It is essential for the optimal function of numerous enzymes that are involved in mitochondrial energy metabolism. (Wikipedia) Cardiolipin biosynthesis occurs mainly in the mitochondria, but there also exists an alternative synthesis route for CDP-diacylglycerol that takes place in the endoplasmic reticulum. This second route may supplement this pathway. All membrane-localized enzymes are coloured dark green in the image. First, dihydroxyacetone phosphate (or glycerone phosphate) from glycolysis is used by the cytosolic enzyme glycerol-3-phosphate dehydrogenase [NAD(+)] to synthesize sn-glycerol 3-phosphate. Second, the mitochondrial outer membrane enzyme glycerol-3-phosphate acyltransferase esterifies an acyl-group to the sn-1 position of sn-glycerol 3-phosphate to form 1-acyl-sn-glycerol 3-phosphate (lysophosphatidic acid or LPA). Third, the enzyme 1-acyl-sn-glycerol-3-phosphate acyltransferase converts LPA into phosphatidic acid (PA or 1,2-diacyl-sn-glycerol 3-phosphate) by esterifying an acyl-group to the sn-2 position of the glycerol backbone. PA is then transferred to the inner mitochondrial membrane to continue cardiolipin synthesis. Fourth, magnesium-dependent phosphatidate cytidylyltransferase catalyzes the conversion of PA into CDP-diacylglycerol. Fifth, CDP-diacylglycerol--glycerol-3-phosphate 3-phosphatidyltransferase synthesizes phosphatidylglycerophosphate (PGP). Sixth, phosphatidylglycerophosphatase and protein-tyrosine phosphatase dephosphorylates PGP to form phosphatidylglycerol (PG). Last, cardiolipin synthase catalyzes the synthesis of cardiolipin by transferring a phosphatidyl group from a second CDP-diacylglycerol to PG. It requires a divalent metal cation cofactor. Newly synthesized cardiolipins undergo remodeling, a process carried out by the enzyme tafazzin. A mutated tafazzin gene disrupts this post-synthetic remodeling and causes Barth syndrome (BTHS), an X-linked human disease (PMID: 16973164). BTHS patients seem to lack acyl specificity and consequently, many potential cardiolipin species can exist (PMID: 16226238).

## Proteins
Phosphatidate cytidylyltransferase 2 (CDS2, O95674); Cardiolipin synthase (CRLS1, Q9UJA2); CDP-diacylglycerol--glycerol-3-phosphate 3-phosphatidyltransferase, mitochondrial (PGS1, Q32NB8); Glycerol-3-phosphate acyltransferase 1, mitochondrial (GPAM, Q9HCL2); Glycerol-3-phosphate dehydrogenase [NAD(+)], cytoplasmic (GPD1, P21695); Phosphatidylglycerophosphatase and protein-tyrosine phosphatase 1 (PTPMT1, Q8WUK0); 1-acyl-sn-glycerol-3-phosphate acyltransferase epsilon (AGPAT5, Q9NUQ2)

## Metabolites
CDP-DG(a-25:0/i-12:0); CDP-DG(i-14:0/i-13:0); CL(i-14:0/i-13:0/a-25:0/i-12:0); Coenzyme A; Cytidine monophosphate; Cytidine triphosphate; Dihydroxyacetone phosphate; Glycerol 3-phosphate; Hydrogen Ion; Isotetradecanoyl-CoA; Isotridecanoyl-CoA; LPA(i-14:0/0:0); NAD; NADH; PA(i-14:0/i-13:0); PG(i-14:0/i-13:0); PGP(i-14:0/i-13:0); Phosphate; Pyrophosphate; Water

## Reactions
1. NADH + Dihydroxyacetone phosphate + Hydrogen Ion => NAD + Glycerol 3-phosphate; enzyme: Glycerol-3-phosphate dehydrogenase [NAD(+)], cytoplasmic (GPD1)
2. Isotetradecanoyl-CoA + Glycerol 3-phosphate => Coenzyme A + LPA(i-14:0/0:0); enzyme: Glycerol-3-phosphate acyltransferase 1, mitochondrial (GPAM)
3. LPA(i-14:0/0:0) + Isotridecanoyl-CoA => PA(i-14:0/i-13:0) + Coenzyme A; enzyme: 1-acyl-sn-glycerol-3-phosphate acyltransferase epsilon (AGPAT5)
4. PA(i-14:0/i-13:0) + Cytidine triphosphate => CDP-DG(i-14:0/i-13:0) + Pyrophosphate; enzyme: Phosphatidate cytidylyltransferase 2 (CDS2); EC 2.7.7.41
5. CDP-DG(i-14:0/i-13:0) + Glycerol 3-phosphate => Cytidine monophosphate + PGP(i-14:0/i-13:0); enzyme: CDP-diacylglycerol--glycerol-3-phosphate 3-phosphatidyltransferase, mitochondrial (PGS1); EC 2.7.8.5
6. Water + PGP(i-14:0/i-13:0) => PG(i-14:0/i-13:0) + Phosphate; enzyme: Phosphatidylglycerophosphatase and protein-tyrosine phosphatase 1 (PTPMT1)
7. CDP-DG(a-25:0/i-12:0) + PG(i-14:0/i-13:0) => Cytidine monophosphate + CL(i-14:0/i-13:0/a-25:0/i-12:0); enzyme: Cardiolipin synthase (CRLS1)

## Linked pathways
Glycolysis via Dihydroxyacetone phosphate

## References
PMID 16678169, PMID 21173190, PMID 22409430, PMID 18238778, PMID 16460752, PMID 24549054, PMID 7772607, PMID 14702039, PMID 17974005